One subsystem of Mycobacterium tuberculosis H37Rv.seed (wupeng1998/PEAR), a genome-scale metabolic model of Mycobacterium tuberculosis: 3 reactions.
The model file names no subsystems; reactions are grouped by the subsystem or pathway that their identifiers have in BiGG, VMH, KEGG or MetaCyc, so a group may be only a fragment of its pathway.

reaction | equation | compartment | EC | gene rule | PMID
GTP cyclohydrolase IV | H2O + GTP => PPi + Formate + 2 H+ + (4R)-4-[(S)-(2-amino-4-oxo-3,4,7,8-tetrahydropteridin-6-yl)(hydroxy)methyl]-1,3,2-dioxaphospholan-2-olate 2-oxide | cytosol | 3.5.4.39 | - | -
7,8-dihydroneopterin 2',3'-cyclic phosphate 2'-phosphodiesterase | (4R)-4-[(S)-(2-amino-4-oxo-3,4,7,8-tetrahydropteridin-6-yl)(hydroxy)methyl]-1,3,2-dioxaphospholan-2-olate 2-oxide + H2O => (1S,2R)-1-(2-amino-4-oxo-3,4,7,8-tetrahydropteridin-6-yl)-1,3-dihydroxypropan-2-yl phosphate + H+ | cytosol | - | - | -
RXN-12358 | H2O + (1S,2R)-1-(2-amino-4-oxo-3,4,7,8-tetrahydropteridin-6-yl)-1,3-dihydroxypropan-2-yl phosphate => Phosphate + Dihydroneopterin | cytosol | 3.6.1.- | - | -

Subsystem: 6-hydroxymethyl-dihydropterin diphosphate biosynthesis II (Methanocaldococcus)